# Glutathione metabolism - Coxiella burnetii CbuG_Q212
KEGG pathway cbg00480
Organism: Coxiella burnetii CbuG_Q212 (Prokaryotes > Bacteria > other Gammaproteobacteria > Coxiella)
Projected from a reference pathway through KEGG orthologs, so not all of it need apply to this organism.
Class: Metabolism > Metabolism of other amino acids

Glutathione biosynthesis, glutamate => glutathione (module M00118, complete in this genome):
1) L-Glutamate => gamma-L-Glutamyl-L-cysteine. ATP + L-Glutamate + L-Cysteine <=> ADP + Orthophosphate + gamma-L-Glutamyl-L-cysteine (R00894, EC 6.3.2.2). Catalysed by glutamate---cysteine ligase: gshA (CbuG_0249).
2) gamma-L-Glutamyl-L-cysteine => Glutathione. ATP + gamma-L-Glutamyl-L-cysteine + Glycine <=> ADP + Orthophosphate + Glutathione (R00497, EC 6.3.2.3). Catalysed by glutathione synthase: gshB (CbuG_0250).

Further reactions:
* Cys-Gly => Glycine + L-Cysteine. Cys-Gly + H2O <=> L-Cysteine + Glycine (R00899, EC 3.4.11.1, 3.4.11.2). Catalysed by leucyl aminopeptidase: CbuG_1427; aminopeptidase N: pepN (CbuG_1668).
* RX + Glutathione => R-S-Glutathione. RX + Glutathione <=> Halide + R-S-Glutathione (R03522, EC 2.5.1.18). Catalysed by glutathione S-transferase: CbuG_1182.
* R-S-Cysteinylglycine => S-Substituted L-cysteine + Glycine. R-S-Cysteinylglycine + H2O <=> S-Substituted L-cysteine + Glycine (R04951, EC 3.4.11.1, 3.4.11.2). Catalysed by leucyl aminopeptidase: CbuG_1427; aminopeptidase N: pepN.
* NADP+ => NADPH. Isocitrate + NADP+ <=> 2-Oxoglutarate + CO2 + NADPH + H+ (R00267, EC 1.1.1.42). Catalysed by isocitrate dehydrogenase: icd (CbuG_0809).
* L-Ornithine => Putrescine. L-Ornithine <=> Putrescine + CO2 (R00670, EC 4.1.1.17). Catalysed by ornithine decarboxylase: CbuG_1280.

Modules complete in this genome:
* Glutathione biosynthesis, glutamate => glutathione (M00118)
